Inositol phosphate metabolism in an organism or community that the file does not name
Subsystem of SRR9222511.asm1 (Gibbons-Lab/2021_microbiome_course_data), a genome-scale metabolic model of an organism or community that the file does not name. It holds 3 reactions and 3 genes.
The model file names no subsystems; reactions are grouped by the subsystem or pathway that their identifiers have in BiGG, VMH, KEGG or MetaCyc, so a group may be only a fragment of its pathway.

1. Myo Inositol 1 phosphate synthase (MI1PS), EC 5.5.1.4
   D-Glucose 6-phosphate => 1D-myo-Inositol 1-phosphate  (cytosol)
   Genes: k141_1580_66

2. 1D-myo-inositol-3-phosphate lyase (isomerizing) (MI3PS), EC 5.5.1.4
   D-Glucose 6-phosphate <=> 1D-myo-Inositol 3-phosphate  (cytosol)
   Genes: k141_1580_66

3. 1D-myo-Inositol 3-phosphate phosphohydrolase (MI3PP), EC 3.1.3.25
   H2O + 1D-myo-Inositol 3-phosphate => Myo-Inositol + Phosphate  (cytosol)
   Genes: k141_1994_41 or k141_401_40

Genes: k141_1580_66, k141_1994_41, k141_401_40